Glycine, serine and threonine metabolism in Gardnerella vaginalis JCP8481B
Subsystem of 1261070.4 (emmamglass/bacterialvaginosis_interactions), a genome-scale metabolic model of Gardnerella vaginalis JCP8481B. It holds 12 reactions and 13 genes.
The model file names no subsystems; reactions are grouped by the subsystem or pathway that their identifiers have in BiGG, VMH, KEGG or MetaCyc, so a group may be only a fragment of its pathway.
The model names genes by KEGG entries, such as gva:HMPREF0424_1230. These are probably homologs, not this organism's own genes.

1. ATP:L-homoserine O-phosphotransferase, EC 2.7.1.39
   ATP + L-Homoserine -> O-Phospho-L-homoserine + ADP + H+  (cytosol)
   Genes: gva:HMPREF0424_1230

2. O-Phospho-L-homoserine phospho-lyase (adding water), EC 4.2.3.1, 4.2.99.2
   H2O + O-Phospho-L-homoserine -> L-Threonine + Phosphate  (cytosol)
   Genes: gva:HMPREF0424_1019

3. L-O-Phosphoserine phosphohydrolase, EC 3.1.3.3
   phosphoserine + H2O -> Phosphate + L-Serine  (cytosol)
   Genes: gva:HMPREF0424_0898

4. L-Serine Ammonia-Lyase, EC 4.2.1.13, 4.3.1.17, 4.3.1.19
   L-Serine -> NH3 + Pyruvate  (cytosol)
   Genes: gva:HMPREF0424_0569

5. 5,10-Methylenetetrahydrofolate:glycine hydroxymethyltransferase, EC 2.1.2.1
   L-Serine + Tetrahydrofolate <-> 5-10-Methylenetetrahydrofolate + H2O + Glycine  (cytosol)
   Genes: emt:CPZ25_004365

6. Tryptophan Synthase, EC 4.2.1.20
   L-Serine + Indoleglycerol phosphate <-> H2O + L-Tryptophan + Glyceraldehyde3-phosphate  (cytosol)
   Genes: gva:HMPREF0424_1349

7. Creatine amidinohydrolase, EC 3.5.3.3
   Creatine + H2O -> Urea + Sarcosine  (cytosol)
   Genes: bph:Bphy_6284

8. Aspartate Kinase, EC 2.7.2.4
   ATP + L-Aspartate <-> ADP + 4-Phospho-L-aspartate  (cytosol)
   Genes: gvg:HMPREF0421_20042 or blo:BL0493

9. Aspartate-Semialdehyde Dehydrogenase, EC 1.2.1.11
   4-Phospho-L-aspartate + NADPH + H+ <-> L-Aspartate4-semialdehyde + NADP + Phosphate  (cytosol)
   Genes: gva:HMPREF0424_0130 or kci:CKCE_0405

10. L-2,4-diaminobutyrate:2-oxoglutarate 4-aminotransferase, EC 2.6.1.-, 2.6.1.76
   L-Glutamate + L-Aspartate4-semialdehyde <-> L-2,4-Diaminobutyrate + 2-Oxoglutarate  (cytosol)
   Genes: mmob:F6R98_00885

11. Homoserine Dehydrogenase, EC 1.1.1.3
   NAD + L-Homoserine <-> NADH + H+ + L-Aspartate4-semialdehyde  (cytosol)
   Genes: gva:HMPREF0424_1231

12. Homoserine Dehydrogenase, EC 1.1.1.3
   NADP + L-Homoserine <-> NADPH + H+ + L-Aspartate4-semialdehyde  (cytosol)
   Genes: gva:HMPREF0424_1231

Genes: gva:HMPREF0424_1230, gva:HMPREF0424_0898, gva:HMPREF0424_0130, kci:CKCE_0405, bph:Bphy_6284, gva:HMPREF0424_0569, emt:CPZ25_004365, gvg:HMPREF0421_20042, blo:BL0493, mmob:F6R98_00885, gva:HMPREF0424_1231, gva:HMPREF0424_1349, gva:HMPREF0424_1019